Cardiolipin Biosynthesis CL(20:4(8Z,11Z,14Z,17Z)/18:2(9Z,12Z)/18:2(9Z,12Z)/18:2(9Z,12Z)) (SMP0095281, PW096302)

Organism: Rattus norvegicus
Category: Metabolic

Summary:
Cardiolipin (CL) is an important component of the inner mitochondrial membrane where it constitutes about 20% of the total lipid composition. It is essential for the optimal function of numerous enzymes that are involved in mitochondrial energy metabolism (Wikipedia). Cardiolipin biosynthesis occurs mainly in the mitochondria, but there also exists an alternative synthesis route for CDP-diacylglycerol that takes place in the endoplasmic reticulum. This second route may supplement this pathway. All membrane-localized enzymes are coloured dark green in the image. First, dihydroxyacetone phosphate (or glycerone phosphate) from glycolysis is used by the cytosolic enzyme glycerol-3-phosphate dehydrogenase [NAD(+)] to synthesize sn-glycerol 3-phosphate. Second, the mitochondrial outer membrane enzyme glycerol-3-phosphate acyltransferase esterifies an acyl-group to the sn-1 position of sn-glycerol 3-phosphate to form 1-acyl-sn-glycerol 3-phosphate (lysophosphatidic acid or LPA). Third, the enzyme 1-acyl-sn-glycerol-3-phosphate acyltransferase converts LPA into phosphatidic acid (PA or 1,2-diacyl-sn-glycerol 3-phosphate) by esterifying an acyl-group to the sn-2 position of the glycerol backbone. PA is then transferred to the inner mitochondrial membrane to continue cardiolipin synthesis. Fourth, magnesium-dependent phosphatidate cytidylyltransferase catalyzes the conversion of PA into CDP-diacylglycerol. Fifth, CDP-diacylglycerol--glycerol-3-phosphate 3-phosphatidyltransferase synthesizes phosphatidylglycerophosphate (PGP). Sixth, phosphatidylglycerophosphatase and protein-tyrosine phosphatase dephosphorylates PGP to form phosphatidylglycerol (PG). Last, cardiolipin synthase catalyzes the synthesis of cardiolipin by transferring a phosphatidyl group from a second CDP-diacylglycerol to PG. It requires a divalent metal cation cofactor.

Reactions:
1. NADH + Dihydroxyacetone phosphate + Hydrogen Ion => NAD + Glycerol 3-phosphate; catalysed by Glycerol-3-phosphate dehydrogenase [NAD(+)], cytoplasmic (Gpd1l)
2. Eicosatetraenoyl-CoA + Glycerol 3-phosphate => Coenzyme A + LPA(20:4(8Z,11Z,14Z,17Z)/0:0); catalysed by Glycerol-3-phosphate acyltransferase 2, mitochondrial (Gpat2)
3. Linoleoyl-CoA + LPA(20:4(8Z,11Z,14Z,17Z)/0:0) => Coenzyme A + PA(20:4(8Z,11Z,14Z,17Z)/18:2(9Z,12Z)); catalysed by 1-acylglycerol-3-phosphate O-acyltransferase 1
4. Transport: PA(20:4(8Z,11Z,14Z,17Z)/18:2(9Z,12Z)) [Mitochondrial Outer Membrane] => PA(20:4(8Z,11Z,14Z,17Z)/18:2(9Z,12Z)) [Mitochondrial Inner Membrane]
5. Cytidine triphosphate + PA(20:4(8Z,11Z,14Z,17Z)/18:2(9Z,12Z)) => CDP-DG(20:4(8Z,11Z,14Z,17Z)/18:2(9Z,12Z)) + Pyrophosphate; catalysed by Phosphatidate cytidylyltransferase (Cds2); EC 2.7.7.41
6. CDP-DG(20:4(8Z,11Z,14Z,17Z)/18:2(9Z,12Z)) + Glycerol 3-phosphate => Cytidine monophosphate + PGP(20:4(8Z,11Z,14Z,17Z)/18:2(9Z,12Z)); catalysed by CDP-diacylglycerol--glycerol-3-phosphate 3-phosphatidyltransferase (Pgs1); EC 2.7.8.5
7. Water + PGP(20:4(8Z,11Z,14Z,17Z)/18:2(9Z,12Z)) => PG(20:4(8Z,11Z,14Z,17Z)/18:2(9Z,12Z)) + Phosphate; catalysed by Phosphatidylglycerophosphatase and protein-tyrosine phosphatase 1 (Ptpmt1)
8. PG(20:4(8Z,11Z,14Z,17Z)/18:2(9Z,12Z)) + CDP-DG(18:2(9Z,12Z)/18:2(9Z,12Z)) => Cytidine monophosphate + CL(20:4(8Z,11Z,14Z,17Z)/18:2(9Z,12Z)/18:2(9Z,12Z)/18:2(9Z,12Z)); catalysed by Cardiolipin synthase (CMP-forming) (Crls1)

Linked pathways:
Glycolysis via Dihydroxyacetone phosphate

Proteins:
Phosphatidate cytidylyltransferase (Cds2, G3V8W2); Phosphatidylglycerophosphatase and protein-tyrosine phosphatase 1 (Ptpmt1, G3V7B6); CDP-diacylglycerol--glycerol-3-phosphate 3-phosphatidyltransferase (Pgs1, D4A5W8); Cardiolipin synthase (CMP-forming) (Crls1, Q5U2V5); Glycerol-3-phosphate dehydrogenase [NAD(+)] (Gpd1l, D3ZAP9); Glycerol-3-phosphate acyltransferase 2, mitochondrial (Gpat2, D3ZI76); 1-acylglycerol-3-phosphate O-acyltransferase 1

Metabolites:
CDP-DG(18:2(9Z,12Z)/18:2(9Z,12Z)); CDP-DG(20:4(8Z,11Z,14Z,17Z)/18:2(9Z,12Z)); CL(20:4(8Z,11Z,14Z,17Z)/18:2(9Z,12Z)/18:2(9Z,12Z)/18:2(9Z,12Z)); Coenzyme A; Cytidine monophosphate; Cytidine triphosphate; Dihydroxyacetone phosphate; Eicosatetraenoyl-CoA; Glycerol 3-phosphate; Hydrogen Ion; LPA(20:4(8Z,11Z,14Z,17Z)/0:0); Linoleoyl-CoA; NAD; NADH; PA(20:4(8Z,11Z,14Z,17Z)/18:2(9Z,12Z)); PG(20:4(8Z,11Z,14Z,17Z)/18:2(9Z,12Z)); PGP(20:4(8Z,11Z,14Z,17Z)/18:2(9Z,12Z)); Phosphate; Pyrophosphate; Water